A KEGG organism pathway
Organism: Aeromonas hydrophila ML09-119 (Prokaryotes > Bacteria > other Gammaproteobacteria > Aeromonas)
Projected from a reference pathway through KEGG orthologs, so not all of it need apply to this organism.

Interactions and regulation (reference wiring, genes placed by orthology):
Key: -> activation, -| inhibition, => induced expression, =| repressed expression, --- binding, -+- dissociation, ..> indirect effect, -/- lost interaction, ... state change.
AHML_00115 [acrR] =| AHML_15980 [acrA] group (AHML_15980 [acrA], AHML_15605 [acrA], AHML_00110 [acrA], AHML_06790 [acrA]); AHML_15600 [acrB]/AHML_00105 [acrB]/AHML_15985 [acrB]
ampC -| beta-Lactam antibiotics
beta-Lactam antibiotics -| AHML_17125 [mrcA]; AHML_17415 [mrdA]; AHML_20610 [ftsI]; the complex of AHML_15600 [acrB]/AHML_00105 [acrB]/AHML_15985 [acrB] + AHML_15980 [acrA] group + AHML_20005 [tolC]
beta-Lactam antibiotics -> AHML_06030 [ampG]; oppB group (oppB, AHML_19260 [oppA], AHML_13875 [oppA], AHML_12900 [oppA], AHML_15340 [oppA], AHML_13865 [oppC], AHML_13860 [oppD], AHML_13850 [oppF]) (indirect effect)
AHML_22170 [blaOXA-12] -| beta-Lactam antibiotics
AHML_03800 [bla2] -| beta-Lactam antibiotics

Genes:
AHML_06030: muropeptide permease AmpG [K08218]
ampC (AHML_16865): beta-lactamase/D-alanine carboxypeptidase [K01467; EC 3.5.2.6]
AHML_19260: murein tripeptide ABC transporter periplasmic substrate-binding protein [K15580]
AHML_13875: oligopeptide ABC transporter periplasmic oligopeptide-binding protein [K15580]
AHML_12900: periplasmic murein peptide-binding protein [K15580]
AHML_15340: periplasmic murein peptide-binding protein [K15580]
oppB (AHML_13870): oligopeptide transporter permease [K15581]
AHML_13865: oligopeptide ABC transporter permease [K15582]
AHML_13860: oligopeptide transporter ATP-binding component [K15583]
AHML_13850: oligopeptide ABC transporter ATP-binding protein OppF [K10823]
AHML_00115: TetR family transcriptional regulator [K18136]
AHML_15980: acriflavin resistance protein A [K03585]
AHML_15605: acriflavin resistance protein A [K03585]
AHML_00110: RND efflux transporter [K03585]
AHML_06790: HlyD family secretion protein [K03585]
AHML_15600: AcrB protein [K18138]
AHML_00105: acriflavin resistance plasma membrane protein [K18138]
AHML_15985: RND efflux transporter [K18138]
AHML_20005: HAS ABC exporter outer membrane component [K12340]
AHML_17125: penicillin-binding protein 1A [K05366; EC 2.4.99.28, 3.4.16.4]
AHML_17415: penicillin-binding protein 2 [K05515; EC 3.4.16.4]
AHML_20610: peptidoglycan synthetase FtsI [K03587; EC 3.4.16.4]
AHML_03800: CphA-like beta-lactamase [K17837; EC 3.5.2.6]
AHML_22170: beta-lactamase [K19213; EC 3.5.2.6]

This pathway is beta-Lactam resistance - Aeromonas hydrophila ML09-119.
KEGG pathway ahy01501
Class: Human Diseases > Drug resistance: antimicrobial
